One subsystem of filtered-Reactions.tbl (DriesClose/Validation-PaRMMoSaHN), a genome-scale metabolic model of an organism or community that the file does not name: 4 reactions and 1 gene.

1. CDP-choline:1,2-diacyl-sn-glycerol cholinephosphotransferase, EC 2.7.8.2, 2.7.8.16
   CDPcholine + 1,2-Diacyl-sn-glycerol => H+ + CMP + Lecithin  (cytosol)
   Genes: BCPNCO_14715

2. CDP-choline:1-alkyl-2-acetylglycerol cholinephosphotransferase, EC 2.7.8.2, 2.7.8.16
   CDPcholine + 1-Alkyl-2-acetyl-sn-glycerol <=> H+ + CMP + 2-Acetyl-1-alkyl-sn-glycero-3-phosphocholine  (cytosol)
   Genes: BCPNCO_14715

3. CMP-N-trimethyl-2-aminoethylphosphonate:1,2-diacylglycerol cholinephosphotransferase, EC 2.7.8.2, 2.7.8.16
   1,2-Diacyl-sn-glycerol + CMP-2-trimethylaminoethylphosphonate <=> H+ + CMP + Diacylglyceryl-2-trimethylaminoethylphosphonate  (cytosol)
   Genes: BCPNCO_14715

4. rxn07266, EC 2.7.8.2, 2.7.8.16
   CDPcholine + 1-Alkyl-2-acylglycerol <=> H+ + CMP + 1-Radyl-2-acyl-sn-glycero-3-phosphocholine  (cytosol)
   Genes: BCPNCO_14715

Subsystem: anandamide biosynthesis I